Nucleotides in Saccharomyces cerevisiae S288C
Subsystem of Results_151006_Aerobic_0.25_iMM904_NADcorrected_1127_FTHFLm_Rintala_Aerobic (tlawrence3/Tasmanian-Devil), a genome-scale metabolic model of Saccharomyces cerevisiae S288C. It holds 3 reactions and 3 genes.
The model file names no subsystems; reactions are grouped by the subsystem or pathway that their identifiers have in BiGG, VMH, KEGG or MetaCyc, so a group may be only a fragment of its pathway.

1. Adentylate kinase  GTP (R_ADK3m), EC 2.7.4.10, 2.7.4.4
   AMP + GTP ⇌ ADP + GDP  (mitochondrion)
   Genes: ADK2

2. Adenosine monophosphate deaminase (R_AMPDA), EC 3.5.4.17, 3.5.4.6
   AMP + H2O + H → IMP + Ammonium  (cytosol)
   Genes: AMD1

3. Sulfate adenylyltransferase (R_SADT), EC 2.7.7.4
   ATP + H + Sulfate → Adenosine 5 phosphosulfate + Diphosphate  (cytosol)
   Genes: MET3